Other amino acid in an organism or community that the file does not name
Subsystem of HepG2_ecModel_protConstrained (SysBioChalmers/EnzymeConstrained_humanModels), a genome-scale metabolic model of an organism or community that the file does not name. It holds 3 reactions.
The model file names no subsystems; reactions are grouped by the subsystem or pathway that their identifiers have in BiGG, VMH, KEGG or MetaCyc, so a group may be only a fragment of its pathway.

1. HMR_7130
   3-phosphoadenylylselenate + NADPH -> H+ + NADP+ + PAP + selenite  (cytosol)

2. HMR_7140, EC 2.1.1.9
   SAH + se-methyl-L-selenocysteine -> SAM + selenocysteine  (cytosol)

3. (reversible) (HMR_7140_REV), EC 2.1.1.9
   SAM + selenocysteine -> SAH + se-methyl-L-selenocysteine  (cytosol)